allOutput (diCenzo-GC/S_meliloti_pSymA_swapping): Reactions with no subsystem (part 1 of 4)
Organism: an organism or community that the file does not name
449 reactions and 371 genes.

reaction | equation | compartment | EC | gene rule | PMID
D-Mannose-6-phosphate ketol-isomerase | D-mannose-6-phosphate ⇌ D-fructose-6-phosphate | cytosol | 5.3.1.8 | Annotation_Ak83.CDS.13843 | -
ATP:D-fructose 6-phosphotransferase | D-Fructose + ATP ⇌ ADP + D-fructose-6-phosphate | cytosol | 2.7.1.1, 2.7.1.4 | Annotation_Ak83.CDS.10936 or Annotation_Ak83.CDS.14309 or Annotation_Ak83.CDS.10238 or Annotation_Ak83.CDS.10939 | -
Pyrophosphate:D-fructose-6-phosphate 1-phosphotransferase | PPi + D-fructose-6-phosphate ⇌ H+ + Phosphate + D-fructose-1,6-bisphosphate | cytosol | 2.7.1.90 | Annotation_Ak83.CDS.12978 | -
D-Glucose-6-phosphate ketol-isomerase | D-glucose-6-phosphate ⇌ D-fructose-6-phosphate | cytosol | 5.3.1.9 | Annotation_Ak83.CDS.13411 | -
Lactose galactohydrolase | H2O + LACT ⇌ D-Glucose + Galactose | cytosol | 3.2.1.108, 3.2.1.23 | Annotation_Ak83.CDS.9648 | -
xylose isomerase | D-Glucose ⇌ D-Fructose | cytosol | 5.3.1.5 | Annotation_Ak83.CDS.13756 | -
Lactulose galactohydrolase | H2O + Lactulose ⇌ D-Fructose + Galactose | cytosol | 3.2.1.108, 3.2.1.23 | Annotation_Ak83.CDS.9648 | -
Psicose isomerase | D-Psicose ⇌ D-Fructose | cytosol | - | Annotation_Ak83.CDS.9184 | -
Methyl beta D galactoside galactohydrolase | H2O + Methyl beta-D-galactoside ⇌ Galactose + Methane | cytosol | 3.2.1.108, 3.2.1.23 | Annotation_Ak83.CDS.9648 | -
ATP:erythritol 4-phosphotransferase | ATP + Phycite ⇌ ADP + D-Erythritol 4-phosphate | cytosol | 2.7.1.27 | Annotation_Ak83.CDS.13024 | -
Erythritol 4-phosphate dehydrogenase | NAD + D-Erythritol 4-phosphate ⇌ NADH + H+ + D-Erythrulose | cytosol | - | Annotation_Ak83.CDS.13021 | -
D-erythrulose-1-P dehydrogenase | NAD + D-Erythrulose ⇌ NADH + H+ + cpdERYI3 | cytosol | - | Annotation_Ak83.CDS.13017 | -
3-keto-erythrose-4-phosphate dehydrogenase | NAD + cpdERYI3 ⇌ NADH + H+ + cpdERYI4 | cytosol | - | unknown gene | -
3-keto-erythronate-4-phosphate decarboxylase | cpdERYI4 ⇌ CO2 + Glycerone-phosphate | cytosol | - | unknown gene | -
Glycerone phosphate phosphohydrolase (alkaline optimum) | H2O + Glycerone-phosphate → H+ + Phosphate + Glycerone | cytosol | 3.1.3.1, 3.1.3.2 | (Annotation_Ak83.CDS.11873 or Annotation_Ak83.CDS.13846) or (Annotation_Ak83.CDS.3314 or Annotation_Ak83.CDS.9886 or Annotation_Ak83.CDS.10567 or Annotation_Ak83.CDS.10587 or Annotation_Ak83.CDS.10566) | -
ATP:adonitol 1-phosphotransferase | ATP + Ribitol ⇌ ADP + cpdADO1P | cytosol | 2.7.1.27 | Annotation_Ak83.CDS.13024 | -
Adonitol 1-phosphate dehydrogenase | NAD + cpdADO1P ⇌ NADH + H+ + cpdXYL1P | cytosol | - | Annotation_Ak83.CDS.13023 | -
L-xylulose 1-phosphate aldolase | cpdXYL1P ⇌ cpdRIB1P | cytosol | - | Annotation_Ak83.CDS.13024 | -
Adonitol 1-phosphate dehydrogenase | H2O + cpdARA1P ⇌ H+ + ADP + cpdRIB1P | cytosol | - | Annotation_Ak83.CDS.13023 | -
D-ribulose 1-phosphate phosphatase | cpdRIB1P ⇌ Phosphate + D-Ribulose | cytosol | - | Annotation_Ak83.CDS.13018 | -
ATP:L-arabitol 1-phosphotransferase | ATP + L-Lyxitol ⇌ ADP + cpdARA1P | cytosol | 2.7.1.27 | Annotation_Ak83.CDS.13024 | -
O-Succinylbenzoyl-CoA 1,4-dihydroxy-2-naphthoate-lyase | Succinylbenzoyl-CoA → CoA + 1-4-Dihydroxy-2-naphthoate | cytosol | 4.1.3.36 | unknown gene | -
trans-hexaprenyltranstransferase | Isopentenyldiphosphate + all-trans-Hexaprenyl diphosphate → PPi + all-trans-Heptaprenyl diphosphate | cytosol | 2.5.1.-, 2.5.1.30 | unknown gene | -
rxn12008 | Isopentenyldiphosphate + all-trans-Heptaprenyl diphosphate → PPi + Farnesylfarnesylgeraniol | cytosol | 2.5.1.- | unknown gene | -
isochorismate:2-oxoglutarate:cyclodienyltransferase(decarboxylating, | H+ + Isochorismate + 2-Oxoglutarate → Pyruvate + CO2 + SHCHC | cytosol | 2.5.1.64, 4.1.1.71, 4.1.3.- | unknown gene | -
2-Acetolactate pyruvate-lyase (carboxylating) | TPP + ALCTT ⇌ Pyruvate + 2-Hydroxyethyl-ThPP | cytosol | 2.2.1.6 | Annotation_Ak83.CDS.12901 and Annotation_Ak83.CDS.12900 | -
D-Amino acid dehydrogenase | FAD + H2O + D-Alanine ⇌ FADH2 + Pyruvate + NH3 | cytosol | 1.4.99.1 | (Annotation_Ak83.CDS.11263 or Annotation_Ak83.CDS.13794) or (Annotation_Ak83.CDS.7663 or Annotation_Ak83.CDS.9053) | -
(S)-2-Aceto-2-hydroxybutanoate pyruvate-lyase (carboxylating) | 2-Hydroxyethyl-ThPP + 2-Oxobutyrate ⇌ TPP + 2-Aceto-2-hydroxybutanoate | cytosol | 2.2.1.6 | Annotation_Ak83.CDS.12901 and Annotation_Ak83.CDS.12900 | -
Bulk soil biomass reaction | 0.0001 CoA + 0.0001 NADH + 0.0001 NAD + 0.0001 NADP + 0.0001 NADPH + 0.0001 Pyridoxal phosphate + 0.0001 Mg + 0.0001 fe3 + 0.0001 Fe2+ + 0.0001 K+ + 0.0001 Zn2+ + 0.017751 Peptidoglycan polymer (n subunits) + 0.0001 Ubiquinone-8 + 0.0001 GSH + 5.2742e-05 Spermidine + 0.0001 Mn2+ + 0.0001 Tetrahydrofolate + 0.0001 FAD + 0.0001 FADH2 + 0.0001 TPP + 0.012899 Phosphatidylglycerol dioctadec-11-enoyl + 0.0001 5-10-Methylenetetrahydrofolate + 0.00026356 Putrescine + 0.0001 PAN + 0.02467 Glycogen + 0.0001 Calomide + 0.0001 Co2+ + 0.0001 Folate + 0.0033073 1,2-Diacyl-sn-glycerol dioctadec-11-enoyl + 0.0001 Riboflavin + 0.043525 phosphatidylethanolamine dioctadec-11-enoyl + 0.0001 Na+ + 0.0001 BIOT + 0.0001 Holo-[carboxylase] + 0.0001 Oxidized glutathione + 0.0001 Ca2+ + 0.0071853 core oligosaccharide lipid A + 0.0027253 cardiolipin tetraoctadec-11-enoyl + 0.097369 Lecithin + 0.0033778 cpdOL + 1.0222 Poly-beta-hydroxybutyrate + 0.024919 cpdEPSLn + 0.0062297 cpdEPSHn + 0.00090612 DNA + 0.0022966 RNA + 0.00045458 Protein → 0.017751 Peptidoglycan polymer (n-1 subunits) + 0.02467 glycogen(n-1) + Biomass + 1.0222 ((R)-3-Hydroxybutanoyl)(n-2) + 0.024919 cpdEPSLn1 + 0.0062297 cpdEPSHn1 | cytosol | - | - | -
poly-beta-hydroxybutyrate synthesis | ((R)-3-Hydroxybutanoyl)(n-2) + 2 (R)-3-Hydroxybutanoyl-CoA ⇌ 2 CoA + Poly-beta-hydroxybutyrate | cytosol | 2.3.1.- | Annotation_Ak83.CDS.12448 | -
Rhizosphere soil biomass reaction | 0.017751 Peptidoglycan polymer (n subunits) + 5.2742e-05 Spermidine + 0.012899 Phosphatidylglycerol dioctadec-11-enoyl + 0.00026356 Putrescine + 0.02467 Glycogen + 0.0033073 1,2-Diacyl-sn-glycerol dioctadec-11-enoyl + 0.043525 phosphatidylethanolamine dioctadec-11-enoyl + 0.0071853 core oligosaccharide lipid A + 0.0027253 cardiolipin tetraoctadec-11-enoyl + 0.097369 Lecithin + 0.0033778 cpdOL + 1.0222 Poly-beta-hydroxybutyrate + 0.049837 cpdEPSLn + 0.012459 cpdEPSHn + 0.00090612 DNA + 0.0022966 RNA + 0.00045458 Protein + 0.0008927 cpdNodF → 0.017751 Peptidoglycan polymer (n-1 subunits) + 0.02467 glycogen(n-1) + Biomass + 1.0222 ((R)-3-Hydroxybutanoyl)(n-2) + 0.049837 cpdEPSLn1 + 0.012459 cpdEPSHn1 | cytosol | - | - | -
cpd00155 phosphorylase | Glycogen + H+ + Phosphate ⇌ glycogen(n-1) + Glucose-1-phosphate | cytosol | - | Annotation_Ak83.CDS.13705 | -
glycogen synthase (ADPGlc) | glycogen(n-1) + ADPglucose ⇌ Glycogen + ADP | cytosol | 2.4.1.21 | Annotation_Ak83.CDS.13708 or Annotation_Ak83.CDS.9805 | -
Nitrogen fixing symbiosis reaction | Glycogen [cytosol] + 3 H+ [cytosol] + L-Arginine [cytosol] + L-Alanine [cytosol] + L-Aspartate [cytosol] + Palmitate [cytosol] + 0.01 cpdSymCoF [cytosol] + cpdFixed [cytosol] → L-Alanine [extracellular space] + cpdFixed [extracellular space] + glycogen(n-1) [cytosol] + L-Aspartate [extracellular space] | several | - | - | -
Peptidoglycan subunit synthesis | Peptidoglycan polymer (n-1 subunits) + Undecaprenyl-diphospho-N-acetylmuramoyl--N-acetylglucosamine-L-ala-D-glu-meso-2-6-diaminopimeloyl-D-ala-D-ala ⇌ Peptidoglycan polymer (n subunits) + Bactoprenyl diphosphate | cytosol | - | (Annotation_Ak83.CDS.14319 or Annotation_Ak83.CDS.8847 or Annotation_Ak83.CDS.11538 or Annotation_Ak83.CDS.8133 or Annotation_Ak83.CDS.11939 or Annotation_Ak83.CDS.10383) or (Annotation_Ak83.CDS.12859) | -
HMW Succinoglycan biosynthesis | cpdEPSHn1 + cpdEPSi11 → cpdEPSHn + Bactoprenyl diphosphate | cytosol | - | Annotation_Ak83.CDS.10108 and Annotation_Ak83.CDS.10125 | -
HMW Succinoglycan cleavage | cpdEPSHn + cpdEPSLn1 → cpdEPSLn + cpdEPSHn1 | cytosol | - | Annotation_Ak83.CDS.10114 or Annotation_Ak83.CDS.10136 | -
LMW Succinoglycan biosynthesis | cpdEPSLn1 + cpdEPSi11 → cpdEPSLn + Bactoprenyl diphosphate | cytosol | - | Annotation_Ak83.CDS.10108 and Annotation_Ak83.CDS.10118 | -
DNA synthesis | 100 H2O + 100 ATP + 31.05 dGTP + 18.95 TTP + 18.95 dATP + 31.05 dCTP → DNA + 100 PPi + 100 H+ + 100 Phosphate + 100 ADP | cytosol | - | Annotation_Ak83.CDS.12274 and Annotation_Ak83.CDS.14154 and Annotation_Ak83.CDS.13171 and unknown genes and Annotation_Ak83.CDS.14134 and (Annotation_Ak83.CDS.13975 or Annotation_Ak83.CDS.8364 or Annotation_Ak83.CDS.11902) and (Annotation_Ak83.CDS.11456 or Annotation_Ak83.CDS.11876) and Annotation_Ak83.CDS.12272 and Annotation_Ak83.CDS.12147 and unknown gene and (Annotation_Ak83.CDS.13606) and Annotation_Ak83.CDS.4994 and Annotation_Ak83.CDS.12050 and Annotation_Ak83.CDS.11913 and (Annotation_Ak83.CDS.11798 or Annotation_Ak83.CDS.10822) and Annotation_Ak83.CDS.14368 and Annotation_Ak83.CDS.12931 and Annotation_Ak83.CDS.14474 and Annotation_Ak83.CDS.13900 and unknown gene and Annotation_Ak83.CDS.12951 and Annotation_Ak83.CDS.11812 | -
diacylglycerol kinase (n-C12:0) | ATP + 1,2-Diacyl-sn-glycerol didodecanoyl ⇌ ADP + 1,2-didodecanoyl-sn-glycerol 3-phosphate | cytosol | 2.7.1.107 | Annotation_Ak83.CDS.12604 | -
CDP-diacylglycerol synthetase (n-C12:0) | 1,2-didodecanoyl-sn-glycerol 3-phosphate + CTP ⇌ PPi + CDP-1,2-didodecanoylglycerol | cytosol | 2.7.7.41 | Annotation_Ak83.CDS.10946 or Annotation_Ak83.CDS.12121 | -
Phosphatidylglycerol synthase (n-C12:0) | Glycerol-3-phosphate + CDP-1,2-didodecanoylglycerol ⇌ CMP + Phosphatidylglycerophosphate didodecanoyl | cytosol | 2.7.8.5 | Annotation_Ak83.CDS.10944 or Annotation_Ak83.CDS.11783 | -
phosphatidylglycerol phosphate phosphatase (n-C14:0) | H2O + Phosphatidylglycerophosphate didodecanoyl → H+ + Phosphate + Phosphatidylglycerol didodecanoyl | cytosol | 3.1.3.27 | Annotation_Ak83.CDS.14113 | -
Phosphatidylserine syntase (n-C12:0) | L-Serine + CDP-1,2-didodecanoylglycerol → H+ + CMP + phosphatidylserine didodecanoyl | cytosol | 2.7.8.8 | Annotation_Ak83.CDS.11735 | -
Phosphatidylserine decarboxylase (n-C12:0) | 2 H+ + phosphatidylserine didodecanoyl ⇌ CO2 + phosphatidylethanolamine didodecanoyl | cytosol | 4.1.1.65 | Annotation_Ak83.CDS.11734 | -
diacylglycerol kinase (n-C14:0) | ATP + 1,2-Diacyl-sn-glycerol ditetradecanoyl ⇌ ADP + 1,2-ditetradecanoyl-sn-glycerol 3-phosphate | cytosol | 2.7.1.107 | Annotation_Ak83.CDS.12604 | -
1-tetradecanoyl-sn-glycerol 3-phosphate O-acyltransferase (n-C14:0) | Myristoyl-ACP + 1-tetradecanoyl-sn-glycerol 3-phosphate ⇌ ACP + 1,2-ditetradecanoyl-sn-glycerol 3-phosphate | cytosol | 2.3.1.51 | Annotation_Ak83.CDS.10945 or Annotation_Ak83.CDS.10858 | -
acyl-[acyl-carrier-protein] synthetase  (n-C14:1) | tetradecenoate + H+ + ATP + ACP → PPi + AMP + Tetradecenoyl-ACP | cytosol | 6.2.1.20 | unknown gene | -
3-oxoacyl-[acyl-carrier-protein] synthase (n-C16:1) | H+ + Malonyl-acyl-carrierprotein- + Tetradecenoyl-ACP → CO2 + ACP + 3-oxo-cis-palm-9-eoyl-[acyl-carrier protein] | cytosol | 2.3.1.41 | Annotation_Ak83.CDS.8907 and Annotation_Ak83.CDS.8908 | -
acyl-[acyl-carrier-protein] synthetase  (n-C18:1) | H+ + ATP + ACP + octadecenoate ⇌ PPi + AMP + Octadecenoyl-ACP | cytosol | 6.2.1.20 | unknown gene | -
1-octadec-7-enoyl-sn-glycerol 3-phosphate O-acyltransferase (n-C18:1) | Octadecenoyl-ACP + 1-octadec-11-enoyl-sn-glycerol 3-phosphate → ACP + 1,2-dioctadec-11-enoyl-sn-glycerol 3-phosphate | cytosol | 2.3.1.51 | Annotation_Ak83.CDS.10945 or Annotation_Ak83.CDS.10858 | -
C180SN | 16 NADP + 8 H2O + 7 CO2 + 7 ACP + Octadecanoyl-ACP → 16 NADPH + 23 H+ + 7 Malonyl-acyl-carrierprotein- + Acetoacetyl-ACP | cytosol | - | unknown gene | -
4-methyl-3-oxo-hexanoyl-ACP:malonyl-[acyl-carrier-protein] C-acyltransferase (decarboxylating) | H+ + Malonyl-acyl-carrierprotein- + 2-methylbutyryl-ACP → CO2 + ACP + 4-methyl-3-oxo-hexanoyl-ACP | cytosol | 2.3.1.0 | (Annotation_Ak83.CDS.11836 and (Annotation_Ak83.CDS.11757 or Annotation_Ak83.CDS.12721 or Annotation_Ak83.CDS.12722)) or Annotation_Ak83.CDS.14385 | -
Nod factor acyltransferase | cpdNFIM1 + cpdNFIM6 ⇌ ACP + cpdNFIM7 | cytosol | - | Annotation_Ak83.CDS.8897 | -
Lyso-ornithine lipid biosynthesis | Ornithine + 3-Hydroxyoctodecanoyl-ACP ⇌ ACP + cpdOLi | cytosol | - | Annotation_Ak83.CDS.10847 | -
Ornithine lipid biosynthesis | trans-Octodec-2-enoyl-ACP + cpdOLi ⇌ cpdOL + ACP | cytosol | - | Annotation_Ak83.CDS.10858 | -
2-methylbutanoyl-CoA:[acyl-carrier-protein] transferase | ACP + 2-Methylbutyryl-CoA → CoA + 2-methylbutyryl-ACP | cytosol | 2.3.1.0 | Annotation_Ak83.CDS.11754 | -
3-methylbutanoyl-CoA:[acyl-carrier-protein] transferase | ACP + Isovaleryl-CoA → CoA + isovaleryl-ACP | cytosol | 2.3.1.0 | unknown gene | -
3-methylbutanoyl-ACP:malonyl-[acyl-carrier-protein] C-acyltransferase (decarboxylating) | H+ + Malonyl-acyl-carrierprotein- + isovaleryl-ACP → CO2 + ACP + 5-methyl-3-oxo-hexanoyl-ACP | cytosol | 2.3.1.0 | (Annotation_Ak83.CDS.11836 and (Annotation_Ak83.CDS.11757 or Annotation_Ak83.CDS.12721 or Annotation_Ak83.CDS.12722)) or Annotation_Ak83.CDS.14385 | -
1-octadecanoyl-sn-glycerol 3-phosphate O-acyltransferase (n-C18:0) | Octadecanoyl-ACP + 1-octadecanoyl-sn-glycerol 3-phosphate ⇌ ACP + 1,2-dioctadecanoyl-sn-glycerol 3-phosphate | cytosol | 2.3.1.51 | Annotation_Ak83.CDS.10945 or Annotation_Ak83.CDS.10858 | -
diacylglycerol kinase (n-C18:0) | ATP + 1,2-Diacyl-sn-glycerol dioctadecanoyl ⇌ ADP + 1,2-dioctadecanoyl-sn-glycerol 3-phosphate | cytosol | 2.7.1.107 | Annotation_Ak83.CDS.12604 | -
CDP-diacylglycerol synthetase (n-C18:0) | 1,2-dioctadecanoyl-sn-glycerol 3-phosphate + CTP ⇌ PPi + CDP-1,2-dioctadecanoylglycerol | cytosol | 2.7.7.41 | Annotation_Ak83.CDS.10946 or Annotation_Ak83.CDS.12121 | -
Phosphatidylglycerol synthase (n-C18:0) | Glycerol-3-phosphate + CDP-1,2-dioctadecanoylglycerol ⇌ CMP + Phosphatidylglycerophosphate dioctadecanoyl | cytosol | 2.7.8.5 | Annotation_Ak83.CDS.10944 or Annotation_Ak83.CDS.11783 | -
phosphatidylglycerol phosphate phosphatase (n-C18:0) | H2O + Phosphatidylglycerophosphate dioctadecanoyl → H+ + Phosphate + Phosphatidylglycerol dioctadecanoyl | cytosol | 3.1.3.27 | Annotation_Ak83.CDS.14113 | -
stearoyl-cardiolipin synthase | 2 Phosphatidylglycerol dioctadecanoyl ⇌ Glycerol + Stearoylcardiolipin (B. subtilis) | cytosol | - | (Annotation_Ak83.CDS.12140 or Annotation_Ak83.CDS.11868) or (Annotation_Ak83.CDS.4690) | -
cardiolipin synthase (periplasmic, n-C18:1) | 2 Phosphatidylglycerol dioctadec-11-enoyl ⇌ cardiolipin tetraoctadec-11-enoyl + Glycerol | cytosol | - | Annotation_Ak83.CDS.12140 | -
palmitoyl-cardiolipin synthase | 2 Phosphatidylglycerol dihexadecanoyl ⇌ Glycerol + Palmitoylcardiolipin (B. subtilis) | cytosol | - | (Annotation_Ak83.CDS.12140 or Annotation_Ak83.CDS.11868) or (Annotation_Ak83.CDS.4690) | -
myristoyl-cardiolipin synthase | 2 Phosphatidylglycerol ditetradecanoyl ⇌ Glycerol + Myristoylcardiolipin (B. subtilis) | cytosol | - | (Annotation_Ak83.CDS.12140 or Annotation_Ak83.CDS.11868) or (Annotation_Ak83.CDS.4690) | -
isoheptadecanoyl-cardiolipin synthase | 2 Diisoheptadecanoylphosphatidylglycerol ⇌ Glycerol + Isoheptadecanoylcardiolipin (B. subtilis) | cytosol | - | (Annotation_Ak83.CDS.12140 or Annotation_Ak83.CDS.11868) or (Annotation_Ak83.CDS.4690) | -
anteisoheptadecanoyl-cardiolipin synthase | 2 Dianteisoheptadecanoylphosphatidylglycerol ⇌ Glycerol + Anteisoheptadecanoylcardiolipin (B. subtilis) | cytosol | - | (Annotation_Ak83.CDS.12140 or Annotation_Ak83.CDS.11868) or (Annotation_Ak83.CDS.4690) | -
isotetradecanoyl-cardiolipin synthase | 2 Diisotetradecanoylphosphatidylglycerol ⇌ Glycerol + Isotetradecanoylcardiolipin (B. subtilis) | cytosol | - | (Annotation_Ak83.CDS.12140 or Annotation_Ak83.CDS.11868) or (Annotation_Ak83.CDS.4690) | -
isopentadecanoyl-cardiolipin synthase | 2 Diisopentadecanoylphosphatidylglycerol ⇌ Glycerol + Isopentadecanoylcardiolipin (B. subtilis) | cytosol | - | (Annotation_Ak83.CDS.12140 or Annotation_Ak83.CDS.11868) or (Annotation_Ak83.CDS.4690) | -
anteisopentadecanoyl-cardiolipin synthase | 2 Dianteisopentadecanoylphosphatidylglycerol ⇌ Glycerol + Anteisopentadecanoylcardiolipin (B. subtilis) | cytosol | - | (Annotation_Ak83.CDS.12140 or Annotation_Ak83.CDS.11868) or (Annotation_Ak83.CDS.4690) | -
isohexadecanoyl-cardiolipin synthase | 2 Diisohexadecanoylphosphatidylglycerol ⇌ Glycerol + Isohexadecanoylcardiolipin (B. subtilis) | cytosol | - | (Annotation_Ak83.CDS.12140 or Annotation_Ak83.CDS.11868) or (Annotation_Ak83.CDS.4690) | -
Phosphatidylserine syntase (n-C18:0) | L-Serine + CDP-1,2-dioctadecanoylglycerol → H+ + CMP + phosphatidylserine dioctadecanoyl | cytosol | 2.7.8.8 | Annotation_Ak83.CDS.11735 | -
Phosphatidylserine decarboxylase (n-C18:0) | 2 H+ + phosphatidylserine dioctadecanoyl ⇌ CO2 + phosphatidylethanolamine dioctadecanoyl | cytosol | 4.1.1.65 | Annotation_Ak83.CDS.11734 | -
5-methyl-3-oxo-hexanoyl-ACP:NADP+ oxidoreductase | NADPH + H+ + 5-methyl-3-oxo-hexanoyl-ACP ⇌ NADP + 5-methyl-3-hydroxy-hexanoyl-ACP | cytosol | 1.1.1.0 | (Annotation_Ak83.CDS.13874 or Annotation_Ak83.CDS.11242 or Annotation_Ak83.CDS.12414 or Annotation_Ak83.CDS.10032 or Annotation_Ak83.CDS.8649 or Annotation_Ak83.CDS.8534 or Annotation_Ak83.CDS.13406 or Annotation_Ak83.CDS.14431 or Annotation_Ak83.CDS.14502 or Annotation_Ak83.CDS.12595 or Annotation_Ak83.CDS.13175 or Annotation_Ak83.CDS.11755 or Annotation_Ak83.CDS.14097 or Annotation_Ak83.CDS.13410 or Annotation_Ak83.CDS.9908 or Annotation_Ak83.CDS.7754 or Annotation_Ak83.CDS.8517 or Annotation_Ak83.CDS.9444 or Annotation_Ak83.CDS.13379 or Annotation_Ak83.CDS.8649 or Annotation_Ak83.CDS.12419 or Annotation_Ak83.CDS.11350) or (Annotation_Ak83.CDS.730 or Annotation_Ak83.CDS.8436 or Annotation_Ak83.CDS.8281) | -
5-methyl-3-hydroxy-hexanoyl-ACP hydro-lyase | 5-methyl-3-hydroxy-hexanoyl-ACP ⇌ H2O + 5-methyl-trans-hex-2-enoyl-ACP | cytosol | 4.2.1.0 | Annotation_Ak83.CDS.12125 or Annotation_Ak83.CDS.12723 | -
5-methyl-trans-hex-2-enoyl-ACP:NADP+ oxidoreductase (A-specific) | NADPH + H+ + 5-methyl-trans-hex-2-enoyl-ACP → NADP + 5-methyl-hexanoyl-ACP | cytosol | 1.3.1.0 | Annotation_Ak83.CDS.10743 | -
5-methyl-hexanoyl-ACP:malonyl-[acyl-carrier-protein] C-acyltransferase (decarboxylating) | H+ + Malonyl-acyl-carrierprotein- + 5-methyl-hexanoyl-ACP → CO2 + ACP + 7-methyl-3-oxo-octanoyl-ACP | cytosol | 2.3.1.0 | (Annotation_Ak83.CDS.11836 and (Annotation_Ak83.CDS.11757 or Annotation_Ak83.CDS.12721 or Annotation_Ak83.CDS.12722)) or Annotation_Ak83.CDS.14385 | -
7-methyl-3-oxo-octanoyl-ACP:NADP+ oxidoreductase | NADPH + H+ + 7-methyl-3-oxo-octanoyl-ACP ⇌ NADP + 7-methyl-3-hydroxy-octanoyl-ACP | cytosol | 1.1.1.0 | (Annotation_Ak83.CDS.13874 or Annotation_Ak83.CDS.11242 or Annotation_Ak83.CDS.12414 or Annotation_Ak83.CDS.10032 or Annotation_Ak83.CDS.8649 or Annotation_Ak83.CDS.8534 or Annotation_Ak83.CDS.13406 or Annotation_Ak83.CDS.14431 or Annotation_Ak83.CDS.14502 or Annotation_Ak83.CDS.12595 or Annotation_Ak83.CDS.13175 or Annotation_Ak83.CDS.11755 or Annotation_Ak83.CDS.14097 or Annotation_Ak83.CDS.13410 or Annotation_Ak83.CDS.9908 or Annotation_Ak83.CDS.7754 or Annotation_Ak83.CDS.8517 or Annotation_Ak83.CDS.9444 or Annotation_Ak83.CDS.13379 or Annotation_Ak83.CDS.8649 or Annotation_Ak83.CDS.12419 or Annotation_Ak83.CDS.11350) or (Annotation_Ak83.CDS.730 or Annotation_Ak83.CDS.8436 or Annotation_Ak83.CDS.8281) | -
7-methyl-3-hydroxy-octanoyl-ACP hydro-lyase | 7-methyl-3-hydroxy-octanoyl-ACP ⇌ H2O + 7-methyl-trans-oct-2-enoyl-ACP | cytosol | 4.2.1.0 | Annotation_Ak83.CDS.12125 or Annotation_Ak83.CDS.12723 | -
7-methyl-trans-oct-2-enoyl-ACP:NADP+ oxidoreductase (A-specific) | NADPH + H+ + 7-methyl-trans-oct-2-enoyl-ACP → NADP + 7-methyl-octanoyl-ACP | cytosol | 1.3.1.0 | Annotation_Ak83.CDS.10743 | -
7-methyl-octanoyl-ACP:malonyl-[acyl-carrier-protein] C-acyltransferase (decarboxylating) | H+ + Malonyl-acyl-carrierprotein- + 7-methyl-octanoyl-ACP → CO2 + ACP + 9-methyl-3-oxo-decanoyl-ACP | cytosol | 2.3.1.0 | (Annotation_Ak83.CDS.11836 and (Annotation_Ak83.CDS.11757 or Annotation_Ak83.CDS.12721 or Annotation_Ak83.CDS.12722)) or Annotation_Ak83.CDS.14385 | -
9-methyl-3-oxo-decanoyl-ACP:NADP+ oxidoreductase | NADPH + H+ + 9-methyl-3-oxo-decanoyl-ACP ⇌ NADP + 9-methyl-3-hydroxy-decanoyl-ACP | cytosol | 1.1.1.0 | (Annotation_Ak83.CDS.13874 or Annotation_Ak83.CDS.11242 or Annotation_Ak83.CDS.12414 or Annotation_Ak83.CDS.10032 or Annotation_Ak83.CDS.8649 or Annotation_Ak83.CDS.8534 or Annotation_Ak83.CDS.13406 or Annotation_Ak83.CDS.14431 or Annotation_Ak83.CDS.14502 or Annotation_Ak83.CDS.12595 or Annotation_Ak83.CDS.13175 or Annotation_Ak83.CDS.11755 or Annotation_Ak83.CDS.14097 or Annotation_Ak83.CDS.13410 or Annotation_Ak83.CDS.9908 or Annotation_Ak83.CDS.7754 or Annotation_Ak83.CDS.8517 or Annotation_Ak83.CDS.9444 or Annotation_Ak83.CDS.13379 or Annotation_Ak83.CDS.8649 or Annotation_Ak83.CDS.12419 or Annotation_Ak83.CDS.11350) or (Annotation_Ak83.CDS.730 or Annotation_Ak83.CDS.8436 or Annotation_Ak83.CDS.8281) | -
9-methyl-3-hydroxy-decanoyl-ACP hydro-lyase | 9-methyl-3-hydroxy-decanoyl-ACP ⇌ H2O + 9-methyl-trans-dec-2-enoyl-ACP | cytosol | 4.2.1.0 | Annotation_Ak83.CDS.12125 or Annotation_Ak83.CDS.12723 | -
9-methyl-trans-dec-2-enoyl-ACP:NADP+ oxidoreductase (A-specific) | NADPH + H+ + 9-methyl-trans-dec-2-enoyl-ACP → NADP + 9-methyl-decanoyl-ACP | cytosol | 1.3.1.0 | Annotation_Ak83.CDS.10743 | -
9-methyl-decanoyl-ACP:malonyl-[acyl-carrier-protein] C-acyltransferase (decarboxylating) | H+ + Malonyl-acyl-carrierprotein- + 9-methyl-decanoyl-ACP → CO2 + ACP + 11-methyl-3-oxo-dodecanoyl-ACP | cytosol | 2.3.1.0 | (Annotation_Ak83.CDS.11836 and (Annotation_Ak83.CDS.11757 or Annotation_Ak83.CDS.12721 or Annotation_Ak83.CDS.12722)) or Annotation_Ak83.CDS.14385 | -
11-methyl-3-oxo-dodecanoyl-ACP:NADP+ oxidoreductase | NADPH + H+ + 11-methyl-3-oxo-dodecanoyl-ACP ⇌ NADP + 11-methyl-3-hydroxy-dodecanoyl-ACP | cytosol | 1.1.1.0 | (Annotation_Ak83.CDS.13874 or Annotation_Ak83.CDS.11242 or Annotation_Ak83.CDS.12414 or Annotation_Ak83.CDS.10032 or Annotation_Ak83.CDS.8649 or Annotation_Ak83.CDS.8534 or Annotation_Ak83.CDS.13406 or Annotation_Ak83.CDS.14431 or Annotation_Ak83.CDS.14502 or Annotation_Ak83.CDS.12595 or Annotation_Ak83.CDS.13175 or Annotation_Ak83.CDS.11755 or Annotation_Ak83.CDS.14097 or Annotation_Ak83.CDS.13410 or Annotation_Ak83.CDS.9908 or Annotation_Ak83.CDS.7754 or Annotation_Ak83.CDS.8517 or Annotation_Ak83.CDS.9444 or Annotation_Ak83.CDS.13379 or Annotation_Ak83.CDS.8649 or Annotation_Ak83.CDS.12419 or Annotation_Ak83.CDS.11350) or (Annotation_Ak83.CDS.730 or Annotation_Ak83.CDS.8436 or Annotation_Ak83.CDS.8281) | -
11-methyl-3-hydroxy-dodecanoyl-ACP hydro-lyase | 11-methyl-3-hydroxy-dodecanoyl-ACP ⇌ H2O + 11-methyl-trans-dodec-2-enoyl-ACP | cytosol | 4.2.1.0 | Annotation_Ak83.CDS.12125 or Annotation_Ak83.CDS.12723 | -
11-methyl-trans-dodec-2-enoyl-ACP:NADP+ oxidoreductase (A-specific) | NADPH + H+ + 11-methyl-trans-dodec-2-enoyl-ACP → NADP + 11-methyl-dodecanoyl-ACP | cytosol | 1.3.1.0 | Annotation_Ak83.CDS.10743 | -
11-methyl-dodecanoyl-ACP:malonyl-[acyl-carrier-protein] C-acyltransferase (decarboxylating) | H+ + Malonyl-acyl-carrierprotein- + 11-methyl-dodecanoyl-ACP → CO2 + ACP + 13-methyl-3-oxo-tetra-decanoyl-ACP | cytosol | 2.3.1.0 | (Annotation_Ak83.CDS.11836 and (Annotation_Ak83.CDS.11757 or Annotation_Ak83.CDS.12721 or Annotation_Ak83.CDS.12722)) or Annotation_Ak83.CDS.14385 | -
13-methyl-3-oxo-tetra-decanoyl-ACP:NADP+ oxidoreductase | NADPH + H+ + 13-methyl-3-oxo-tetra-decanoyl-ACP ⇌ NADP + 13-methyl-3-hydroxy-tetra-decanoyl-ACP | cytosol | 1.1.1.0 | (Annotation_Ak83.CDS.13874 or Annotation_Ak83.CDS.11242 or Annotation_Ak83.CDS.12414 or Annotation_Ak83.CDS.10032 or Annotation_Ak83.CDS.8649 or Annotation_Ak83.CDS.8534 or Annotation_Ak83.CDS.13406 or Annotation_Ak83.CDS.14431 or Annotation_Ak83.CDS.14502 or Annotation_Ak83.CDS.12595 or Annotation_Ak83.CDS.13175 or Annotation_Ak83.CDS.11755 or Annotation_Ak83.CDS.14097 or Annotation_Ak83.CDS.13410 or Annotation_Ak83.CDS.9908 or Annotation_Ak83.CDS.7754 or Annotation_Ak83.CDS.8517 or Annotation_Ak83.CDS.9444 or Annotation_Ak83.CDS.13379 or Annotation_Ak83.CDS.8649 or Annotation_Ak83.CDS.12419 or Annotation_Ak83.CDS.11350) or (Annotation_Ak83.CDS.730 or Annotation_Ak83.CDS.8436 or Annotation_Ak83.CDS.8281) | -
13-methyl-3-hydroxy-tetra-decanoyl-ACP hydro-lyase | 13-methyl-3-hydroxy-tetra-decanoyl-ACP ⇌ H2O + 13-methyl-trans-tetra-dec-2-enoyl-ACP | cytosol | 4.2.1.0 | Annotation_Ak83.CDS.12125 or Annotation_Ak83.CDS.12723 | -
13-methyl-trans-tetra-dec-2-enoyl-ACP:NADP+ oxidoreductase (A-specific) | NADPH + H+ + 13-methyl-trans-tetra-dec-2-enoyl-ACP → NADP + 13-methyl-tetra-decanoyl-ACP | cytosol | 1.3.1.0 | Annotation_Ak83.CDS.10743 | -
13-methyl-tetra-decanoyl-ACP:malonyl-[acyl-carrier-protein] C-acyltransferase (decarboxylating) | H+ + Malonyl-acyl-carrierprotein- + 13-methyl-tetra-decanoyl-ACP → CO2 + ACP + 15-methyl-3-oxo-hexa-decanoyl-ACP | cytosol | 2.3.1.0 | (Annotation_Ak83.CDS.11836 and (Annotation_Ak83.CDS.11757 or Annotation_Ak83.CDS.12721 or Annotation_Ak83.CDS.12722)) or Annotation_Ak83.CDS.14385 | -
15-methyl-3-oxo-hexa-decanoyl-ACP:NADP+ oxidoreductase | NADPH + H+ + 15-methyl-3-oxo-hexa-decanoyl-ACP ⇌ NADP + 15-methyl-3-hydroxy-hexa-decanoyl-ACP | cytosol | 1.1.1.0 | (Annotation_Ak83.CDS.13874 or Annotation_Ak83.CDS.11242 or Annotation_Ak83.CDS.12414 or Annotation_Ak83.CDS.10032 or Annotation_Ak83.CDS.8649 or Annotation_Ak83.CDS.8534 or Annotation_Ak83.CDS.13406 or Annotation_Ak83.CDS.14431 or Annotation_Ak83.CDS.14502 or Annotation_Ak83.CDS.12595 or Annotation_Ak83.CDS.13175 or Annotation_Ak83.CDS.11755 or Annotation_Ak83.CDS.14097 or Annotation_Ak83.CDS.13410 or Annotation_Ak83.CDS.9908 or Annotation_Ak83.CDS.7754 or Annotation_Ak83.CDS.8517 or Annotation_Ak83.CDS.9444 or Annotation_Ak83.CDS.13379 or Annotation_Ak83.CDS.8649 or Annotation_Ak83.CDS.12419 or Annotation_Ak83.CDS.11350) or (Annotation_Ak83.CDS.730 or Annotation_Ak83.CDS.8436 or Annotation_Ak83.CDS.8281) | -
15-methyl-3-hydroxy-hexa-decanoyl-ACP hydro-lyase | 15-methyl-3-hydroxy-hexa-decanoyl-ACP ⇌ H2O + 15-methyl-trans-hexa-dec-2-enoyl-ACP | cytosol | 4.2.1.0 | Annotation_Ak83.CDS.12125 or Annotation_Ak83.CDS.12723 | -
15-methyl-trans-hexa-dec-2-enoyl-ACP:NADP+ oxidoreductase (A-specific) | NADPH + H+ + 15-methyl-trans-hexa-dec-2-enoyl-ACP → NADP + 15-methyl-hexa-decanoyl-ACP | cytosol | 1.3.1.0 | Annotation_Ak83.CDS.10743 | -
15-methyl-hexa-decanoyl-ACP:[acyl-carrier-protein] transferase | CoA + 15-methyl-hexa-decanoyl-ACP → ACP + fa11coa | cytosol | 2.3.1.0 | unknown gene | -
isoheptadecanoyl-glycerol-3-phosphate O-acyltransferase | Glycerol-3-phosphate + fa11coa → CoA + 1-isoheptadecanoyl-sn-glycerol 3-phosphate | cytosol | 2.3.1.15 | Annotation_Ak83.CDS.4740 and Annotation_Ak83.CDS.11835 | -
isoheptadecanoyl-1-acylglycerol-3-phosphate O-acyltransferase | fa11coa + 1-isoheptadecanoyl-sn-glycerol 3-phosphate → CoA + 1,2-diisoheptadecanoyl-sn-glycerol 3-phosphate | cytosol | 2.3.1.51 | Annotation_Ak83.CDS.10945 or Annotation_Ak83.CDS.10858 | -
isoheptadecanoyl-Diacylglycerol kinase | ATP + 1,2-Diisoheptadecanoyl-sn-glycerol ⇌ ADP + 1,2-diisoheptadecanoyl-sn-glycerol 3-phosphate | cytosol | 2.7.1.107 | Annotation_Ak83.CDS.12604 | -
isoheptadecanoyl-phosphatidate cytidylyltransferase | 1,2-diisoheptadecanoyl-sn-glycerol 3-phosphate + CTP ⇌ PPi + CDP-1,2-diisoheptadecanoylglycerol | cytosol | 2.7.7.41 | Annotation_Ak83.CDS.10946 or Annotation_Ak83.CDS.12121 | -
isoheptadecanoyl-CDPdiacylglycerol-serine O-phosphatidyltransferase | L-Serine + CDP-1,2-diisoheptadecanoylglycerol → H+ + CMP + Diisoheptadecanoylphosphatidylserine | cytosol | 2.7.8.8 | Annotation_Ak83.CDS.11735 | -
isoheptadecanoyl-phosphatidylserine decarboxylase | 2 H+ + Diisoheptadecanoylphosphatidylserine ⇌ CO2 + Diisoheptadecanoylphosphatidylethanolamine | cytosol | 4.1.1.65 | Annotation_Ak83.CDS.11734 | -
isoheptadecanoyl-CDPdiacylglycerol:sn-glycerol-3-phosphate 3-phosphatidyltransferase | Glycerol-3-phosphate + CDP-1,2-diisoheptadecanoylglycerol ⇌ CMP + Diisoheptadecanoylphosphatidylglycerophosphate | cytosol | 2.7.8.5 | Annotation_Ak83.CDS.10944 or Annotation_Ak83.CDS.11783 | -
isoheptadecanoyl-Phosphatidylglycerophosphate phosphohydrolase | H2O + Diisoheptadecanoylphosphatidylglycerophosphate → H+ + Phosphate + Diisoheptadecanoylphosphatidylglycerol | cytosol | 3.1.3.27 | Annotation_Ak83.CDS.14113 | -
15-methyl-trans-hexa-dec-2-enoyl-ACP:NAD+ oxidoreductase (A-specific) | NADH + H+ + 15-methyl-trans-hexa-dec-2-enoyl-ACP → NAD + 15-methyl-hexa-decanoyl-ACP | cytosol | 1.3.1.0 | Annotation_Ak83.CDS.11422 or Annotation_Ak83.CDS.14384 | -
13-methyl-trans-tetra-dec-2-enoyl-ACP:NAD+ oxidoreductase (A-specific) | NADH + H+ + 13-methyl-trans-tetra-dec-2-enoyl-ACP → NAD + 13-methyl-tetra-decanoyl-ACP | cytosol | 1.3.1.0 | Annotation_Ak83.CDS.11422 or Annotation_Ak83.CDS.14384 | -